One subsystem of AGORA 1.03 Ruminococcus torques L2-14, a genome-scale metabolic model of Ruminococcus torques L2-14: 165 reactions and 20 genes (part 1 of 2).

1. 14-methyl-hexa-decanoyl-ACP[acyl-carrier-protein] transferase
   14-methyl-hexa-decanoyl-ACP + CoA <-> acyl carrier protein + fa12coa,Anteiso-C17:0 CoA Anteisoheptadecanoyl-CoA  (cytosol)
   Genes: 657313.3.peg.707

2. 2-methylbutanoyl-CoA[acyl-carrier-protein] transferase
   2-methylbutanoyl-CoA(4-) + acyl carrier protein <-> 2-methylbutanoyl-ACP,2-methylbutyryl-ACP + CoA  (cytosol)
   Genes: 657313.3.peg.707

3. 12-methyl-tetra-decanoyl-ACP[acyl-carrier-protein] transferase
   12-methyl-tetra-decanoyl-ACP + CoA <-> acyl carrier protein + fa4coa,Anteiso-C15:0 CoA Anteisopentadecanoyl-CoA  (cytosol)
   Genes: 657313.3.peg.707

4. 2-methylpropionyl-CoA[acyl-carrier-protein] transferase
   acyl carrier protein + isobutyryl-CoA(4-) <-> 2-methylpropionyl-ACP,isobutyryl-ACP + CoA  (cytosol)
   Genes: 657313.3.peg.707

5. 14-methyl-pentadecanoyl-ACP[acyl-carrier-protein] transferase
   14-methyl-pentadecanoyl-ACP + CoA <-> acyl carrier protein + fa6coa,Iso-C16:0 CoA Isohexadecanoyl-CoA  (cytosol)
   Genes: 657313.3.peg.707

6. 15-methyl-hexa-decanoyl-ACP[acyl-carrier-protein] transferase
   15-methyl-hexa-decanoyl-ACP + CoA <-> acyl carrier protein + fa11coa, Iso-C17:0 CoA Isoheptadecanoyl-CoA  (cytosol)
   Genes: 657313.3.peg.707

7. 13-methyl-tetra-decanoyl-ACP[acyl-carrier-protein] transferase
   13-methyl-tetra-decanoyl-ACP + CoA <-> acyl carrier protein + fa3coa,Iso-C15:0 CoA Isopentadecanoyl-CoA  (cytosol)
   Genes: 657313.3.peg.707

8. 12-methyl-tridecanoyl-ACP[acyl-carrier-protein] transferase
   12-methyl-tridecanoyl-ACP + CoA <-> acyl carrier protein + fa1coa,Iso-C14:0 CoA Isotetradecanoyl-CoA  (cytosol)
   Genes: 657313.3.peg.707

9. 3-methylbutanoyl-CoA[acyl-carrier-protein] transferase
   acyl carrier protein + Isovaleryl-CoA <-> 3-methylbutanoyl-ACP,isovaleryl-ACP + CoA  (cytosol)
   Genes: 657313.3.peg.707

10. hexadecanoyl-ACP[acyl-carrier-protein] transferase
   CoA + Palmitoyl-ACP (n-C16:0ACP) <-> acyl carrier protein + Palmitoyl-CoA (n-C16:0CoA)  (cytosol)
   Genes: 657313.3.peg.707

11. stearyl-ACP[acyl-carrier-protein] transferase
   CoA + Octadecanoyl-ACP (n-C18:0ACP) <-> acyl carrier protein + Stearoyl-CoA (n-C18:0CoA)  (cytosol)
   Genes: 657313.3.peg.707

12. tetradecanoyl-ACP[acyl-carrier-protein] transferase
   CoA + Myristoyl-ACP (n-C14:0ACP) <-> acyl carrier protein + Tetradecanoyl-CoA (n-C14:0CoA)  (cytosol)
   Genes: 657313.3.peg.707

13. myristoyl-1-acylglycerol-3-phosphate O-acyltransferase
   1-tetradecanoyl-sn-glycerol 3-phosphate + Tetradecanoyl-CoA (n-C14:0CoA) -> CoA + 1,2-ditetradecanoyl-sn-glycerol 3-phosphate  (cytosol)
   Genes: 657313.3.peg.1217 or 657313.3.peg.858

14. CDP-diacylglycerol synthetase (n-C14:0), EC 2.7.7.41
   CTP + H+ + 1,2-ditetradecanoyl-sn-glycerol 3-phosphate -> CDP-1,2-ditetradecanoylglycerol + Diphosphate  (cytosol)
   Genes: 657313.3.peg.2497

15. Phosphatidylglycerol synthase (n-C14:0)
   CDP-1,2-ditetradecanoylglycerol + Glycerol 3-phosphate -> CMP + H+ + Phosphatidylglycerophosphate (ditetradecanoyl, n-C14:0)  (cytosol)
   Genes: 657313.3.peg.2633 or 657313.3.peg.2672

16. Phosphatidylserine syntase (n-C14:0)
   CDP-1,2-ditetradecanoylglycerol + L-serine -> CMP + H+ + phosphatidylserine (ditetradecanoyl, n-C14:0)  (cytosol)
   Genes: 657313.3.peg.2158

17. Phosphatidylserine decarboxylase (n-C14:0)
   H+ + phosphatidylserine (ditetradecanoyl, n-C14:0) -> CO2 + phosphatidylethanolamine (ditetradecanoyl, n-C14:0)  (cytosol)
   Genes: 657313.3.peg.2159

18. stearoyl-1-acylglycerol-3-phosphate O-acyltransferase
   1-octadecanoyl-sn-glycerol 3-phosphate + Stearoyl-CoA (n-C18:0CoA) -> CoA + 1,2-dioctadecanoyl-sn-glycerol 3-phosphate  (cytosol)
   Genes: 657313.3.peg.1217 or 657313.3.peg.858

19. CDP-diacylglycerol synthetase (n-C18:0), EC 2.7.7.41
   CTP + H+ + 1,2-dioctadecanoyl-sn-glycerol 3-phosphate -> CDP-1,2-dioctadecanoylglycerol + Diphosphate  (cytosol)
   Genes: 657313.3.peg.2497

20. Phosphatidylglycerol synthase (n-C18:0), EC 2.7.8.5
   CDP-1,2-dioctadecanoylglycerol + Glycerol 3-phosphate -> CMP + H+ + Phosphatidylglycerophosphate (dioctadecanoyl, n-C18:0)  (cytosol)
   Genes: 657313.3.peg.2633 or 657313.3.peg.2672

21. Phosphatidylserine syntase (n-C18:0), EC 2.7.8.8
   CDP-1,2-dioctadecanoylglycerol + L-serine -> CMP + H+ + phosphatidylserine (dioctadecanoyl, n-C18:0)  (cytosol)
   Genes: 657313.3.peg.2158

22. Phosphatidylserine decarboxylase (n-C18:0), EC 4.1.1.65
   H+ + phosphatidylserine (dioctadecanoyl, n-C18:0) -> CO2 + phosphatidylethanolamine (dioctadecanoyl, n-C18:0)  (cytosol)
   Genes: 657313.3.peg.2159

23. palmitoyl-1-acylglycerol-3-phosphate O-acyltransferase
   1-hexadecanoyl-sn-glycerol 3-phosphate + Palmitoyl-CoA (n-C16:0CoA) -> CoA + 1,2-dihexadecanoyl-sn-glycerol 3-phosphate  (cytosol)
   Genes: 657313.3.peg.1217 or 657313.3.peg.858

24. CDP-diacylglycerol synthetase (n-C16:0), EC 2.7.7.41
   CTP + H+ + 1,2-dihexadecanoyl-sn-glycerol 3-phosphate -> CDP-1,2-dihexadecanoylglycerol + Diphosphate  (cytosol)
   Genes: 657313.3.peg.2497

25. Phosphatidylglycerol synthase (n-C16:0), EC 2.7.8.5
   CDP-1,2-dihexadecanoylglycerol + Glycerol 3-phosphate -> CMP + H+ + Phosphatidylglycerophosphate (dihexadecanoyl, n-C16:0)  (cytosol)
   Genes: 657313.3.peg.2633 or 657313.3.peg.2672

26. Phosphatidylserine syntase (n-C16:0), EC 2.7.8.8
   CDP-1,2-dihexadecanoylglycerol + L-serine -> CMP + H+ + phosphatidylserine (dihexadecanoyl, n-C16:0)  (cytosol)
   Genes: 657313.3.peg.2158

27. Phosphatidylserine decarboxylase (n-C16:0), EC 4.1.1.65
   H+ + phosphatidylserine (dihexadecanoyl, n-C16:0) -> CO2 + phosphatidylethanolamine (dihexadecanoyl, n-C16:0)  (cytosol)
   Genes: 657313.3.peg.2159

28. isotetradecanoyl-1-acylglycerol-3-phosphate O-acyltransferase
   1-isotetradecanoyl-sn-glycerol 3-phosphate (12-methyl-tridecanoyl, iso-C14) + fa1coa,Iso-C14:0 CoA Isotetradecanoyl-CoA -> CoA + H+ + 1,2-diisotetradecanoyl-sn-glycerol 3-phosphate (12-methyl-tridecanoyl, iso-C14)  (cytosol)
   Genes: 657313.3.peg.1217 or 657313.3.peg.858

29. isotetradecanoyl-phosphatidate cytidylyltransferase
   CTP + H+ + 1,2-diisotetradecanoyl-sn-glycerol 3-phosphate (12-methyl-tridecanoyl, iso-C14) -> CDP-1,2-diisotetradecanoylglycerol (12-methyl-tridecanoyl, iso-C14) + Diphosphate  (cytosol)
   Genes: 657313.3.peg.2497

30. isotetradecanoyl-CDPdiacylglycerolsn-glycerol-3-phosphate 3-phosphatidyltransferase
   CDP-1,2-diisotetradecanoylglycerol (12-methyl-tridecanoyl, iso-C14) + Glycerol 3-phosphate -> CMP + H+ + Phosphatidylglycerophosphate (12-methyltridecanoyl, iso-C14)  (cytosol)
   Genes: 657313.3.peg.2633 or 657313.3.peg.2672

31. isotetradecanoyl-CDPdiacylglycerol-serine O-phosphatidyltransferase
   CDP-1,2-diisotetradecanoylglycerol (12-methyl-tridecanoyl, iso-C14) + L-serine -> CMP + H+ + Phosphatidylserine (12-methyl-tridecanoyl, iso-C14)  (cytosol)
   Genes: 657313.3.peg.2158

32. isotetradecanoyl-phosphatidylserine decarboxylase
   H+ + Phosphatidylserine (12-methyl-tridecanoyl, iso-C14) -> CO2 + Phosphatidylethanolamine (12-methyl-tridecanoyl, iso-C14)  (cytosol)
   Genes: 657313.3.peg.2159

33. isotetradecanoyl-glycerol-3-phosphate O-acyltransferase
   Glycerol 3-phosphate + H+ + fa1coa,Iso-C14:0 CoA Isotetradecanoyl-CoA -> 1-isotetradecanoyl-sn-glycerol 3-phosphate (12-methyl-tridecanoyl, iso-C14) + CoA  (cytosol)
   Genes: 657313.3.peg.1600 and 657313.3.peg.2613

34. isopentadecanoyl-1-acylglycerol-3-phosphate O-acyltransferase
   1-isopentadecanoyl-sn-glycerol 3-phosphate (13-methyl-tetradecanoyl, iso-C15) + fa3coa,Iso-C15:0 CoA Isopentadecanoyl-CoA -> CoA + H+ + 1,2-diisopentadecanoyl-sn-glycerol 3-phosphate (13-methyl-tetradecanoyl, iso-C15)  (cytosol)
   Genes: 657313.3.peg.1217 or 657313.3.peg.858

35. isopentadecanoyl-phosphatidate cytidylyltransferase
   CTP + H+ + 1,2-diisopentadecanoyl-sn-glycerol 3-phosphate (13-methyl-tetradecanoyl, iso-C15) -> CDP-1,2-diisopentadecanoylglycerol (13-methyl-tetradecanoyl, iso-C15) + Diphosphate  (cytosol)
   Genes: 657313.3.peg.2497

36. isopentadecanoyl-CDPdiacylglycerolsn-glycerol-3-phosphate 3-phosphatidyltransferase
   CDP-1,2-diisopentadecanoylglycerol (13-methyl-tetradecanoyl, iso-C15) + Glycerol 3-phosphate -> CMP + H+ + Phosphatidylglycerophosphate (13-methyltetradecanoyl, iso-C15)  (cytosol)
   Genes: 657313.3.peg.2633 or 657313.3.peg.2672

37. isopentadecanoyl-CDPdiacylglycerol-serine O-phosphatidyltransferase
   CDP-1,2-diisopentadecanoylglycerol (13-methyl-tetradecanoyl, iso-C15) + L-serine -> CMP + H+ + Phosphatidylserine (13-methyl-tetradecanoyl, iso-C15)  (cytosol)
   Genes: 657313.3.peg.2158

38. isopentadecanoyl-phosphatidylserine decarboxylase
   H+ + Phosphatidylserine (13-methyl-tetradecanoyl, iso-C15) -> CO2 + Phosphatidylethanolamine (13-methyl-tetradecanoyl, iso-C15)  (cytosol)
   Genes: 657313.3.peg.2159

39. isopentadecanoyl-glycerol-3-phosphate O-acyltransferase
   Glycerol 3-phosphate + H+ + fa3coa,Iso-C15:0 CoA Isopentadecanoyl-CoA -> 1-isopentadecanoyl-sn-glycerol 3-phosphate (13-methyl-tetradecanoyl, iso-C15) + CoA  (cytosol)
   Genes: 657313.3.peg.1600 and 657313.3.peg.2613

40. isoheptadecanoyl-1-acylglycerol-3-phosphate O-acyltransferase
   1-isoheptadecanoyl-sn-glycerol 3-phosphate (15-methyl-hexadecanoyl, iso-C17) + fa11coa, Iso-C17:0 CoA Isoheptadecanoyl-CoA -> CoA + 1,2-diisoheptadecanoyl-sn-glycerol 3-phosphate (15-methyl-hexadecanoyl, iso-C17)  (cytosol)
   Genes: 657313.3.peg.1217 or 657313.3.peg.858

41. isoheptadecanoyl-phosphatidate cytidylyltransferase
   CTP + H+ + 1,2-diisoheptadecanoyl-sn-glycerol 3-phosphate (15-methyl-hexadecanoyl, iso-C17) -> CDP-1,2-diisoheptadecanoylglycerol (15-methyl-hexadecanoyl, iso-C17) + Diphosphate  (cytosol)
   Genes: 657313.3.peg.2497

42. isoheptadecanoyl-CDPdiacylglycerolsn-glycerol-3-phosphate 3-phosphatidyltransferase
   CDP-1,2-diisoheptadecanoylglycerol (15-methyl-hexadecanoyl, iso-C17) + Glycerol 3-phosphate -> CMP + H+ + Phosphatidylglycerophosphate (15-methyl-hexadecanoyl, iso-C17)  (cytosol)
   Genes: 657313.3.peg.2633 or 657313.3.peg.2672

43. isoheptadecanoyl-CDPdiacylglycerol-serine O-phosphatidyltransferase
   CDP-1,2-diisoheptadecanoylglycerol (15-methyl-hexadecanoyl, iso-C17) + L-serine -> CMP + H+ + Phosphatidylserine (15-methyl-hexadecanoyl, iso-C17)  (cytosol)
   Genes: 657313.3.peg.2158

44. isoheptadecanoyl-phosphatidylserine decarboxylase
   H+ + Phosphatidylserine (15-methyl-hexadecanoyl, iso-C17) -> CO2 + Phosphatidylethanolamine (15-methyl-hexadecanoyl, iso-C17)  (cytosol)
   Genes: 657313.3.peg.2159

45. isoheptadecanoyl-glycerol-3-phosphate O-acyltransferase
   Glycerol 3-phosphate + fa11coa, Iso-C17:0 CoA Isoheptadecanoyl-CoA -> 1-isoheptadecanoyl-sn-glycerol 3-phosphate (15-methyl-hexadecanoyl, iso-C17) + CoA  (cytosol)
   Genes: 657313.3.peg.1600 and 657313.3.peg.2613

46. isohexadecanoyl-1-acylglycerol-3-phosphate O-acyltransferase
   1-isohexadecanoyl-sn-glycerol 3-phosphate (14-methyl-pentadecanoyl, iso-C16) + fa6coa,Iso-C16:0 CoA Isohexadecanoyl-CoA -> CoA + H+ + 1,2-diisohexadecanoyl-sn-glycerol 3-phosphate (14-methyl-pentadecanoyl, iso-C16)  (cytosol)
   Genes: 657313.3.peg.1217 or 657313.3.peg.858

47. isohexadecanoyl-phosphatidate cytidylyltransferase
   CTP + H+ + 1,2-diisohexadecanoyl-sn-glycerol 3-phosphate (14-methyl-pentadecanoyl, iso-C16) -> CDP-1,2-diisohexadecanoylglycerol (14-methyl-pentadecanoyl, iso-C16) + Diphosphate  (cytosol)
   Genes: 657313.3.peg.2497

48. isohexadecanoyl-CDPdiacylglycerolsn-glycerol-3-phosphate 3-phosphatidyltransferase
   CDP-1,2-diisohexadecanoylglycerol (14-methyl-pentadecanoyl, iso-C16) + Glycerol 3-phosphate -> CMP + H+ + Phosphatidylglycerophosphate (14-methylpentadecanoyl, iso-C16)  (cytosol)
   Genes: 657313.3.peg.2633 or 657313.3.peg.2672

49. isohexadecanoyl-CDPdiacylglycerol-serine O-phosphatidyltransferase
   CDP-1,2-diisohexadecanoylglycerol (14-methyl-pentadecanoyl, iso-C16) + L-serine -> CMP + H+ + Phosphatidylserine (14-methyl-pentadecanoyl, iso-C16)  (cytosol)
   Genes: 657313.3.peg.2158

50. isohexadecanoyl-phosphatidylserine decarboxylase
   H+ + Phosphatidylserine (14-methyl-pentadecanoyl, iso-C16) -> CO2 + Phosphatidylethanolamine (14-methyl-pentadecanoyl, iso-C16)  (cytosol)
   Genes: 657313.3.peg.2159

51. isohexadecanoyl-glycerol-3-phosphate O-acyltransferase
   Glycerol 3-phosphate + H+ + fa6coa,Iso-C16:0 CoA Isohexadecanoyl-CoA -> 1-isohexadecanoyl-sn-glycerol 3-phosphate (14-methyl-pentadecanoyl, iso-C16) + CoA  (cytosol)
   Genes: 657313.3.peg.1600 and 657313.3.peg.2613

52. anteisopentadecanoyl-1-acylglycerol-3-phosphate O-acyltransferase
   1-anteisopentadecanoyl-sn-glycerol 3-phosphate (12-methyl-tetradecanoyl, anteiso-C15) + fa4coa,Anteiso-C15:0 CoA Anteisopentadecanoyl-CoA -> CoA + H+ + 1,2-dianteisopentadecanoyl-sn-glycerol 3-phosphate (12-methyl-tetradecanoyl, anteiso-C15)  (cytosol)
   Genes: 657313.3.peg.1217 or 657313.3.peg.858

53. anteisopentadecanoyl-phosphatidate cytidylyltransferase
   CTP + H+ + 1,2-dianteisopentadecanoyl-sn-glycerol 3-phosphate (12-methyl-tetradecanoyl, anteiso-C15) -> CDP-1,2-dianteisopentadecanoylglycerol (12-methyl-tetradecanoyl, anteiso-C15) + Diphosphate  (cytosol)
   Genes: 657313.3.peg.2497

54. anteisopentadecanoyl-CDPdiacylglycerolsn-glycerol-3-phosphate 3-phosphatidyltransferase
   CDP-1,2-dianteisopentadecanoylglycerol (12-methyl-tetradecanoyl, anteiso-C15) + Glycerol 3-phosphate -> CMP + H+ + Phosphatidylglycerophosphate (12-methyl-tetradecanoyl, anteiso-C15)  (cytosol)
   Genes: 657313.3.peg.2633 or 657313.3.peg.2672

55. anteisopentadecanoyl-CDPdiacylglycerol-serine O-phosphatidyltransferase
   CDP-1,2-dianteisopentadecanoylglycerol (12-methyl-tetradecanoyl, anteiso-C15) + L-serine -> CMP + H+ + Phosphatidylserine (12-methyl-tetradecanoyl, anteiso-C15)  (cytosol)
   Genes: 657313.3.peg.2158

56. anteisopentadecanoyl-phosphatidylserine decarboxylase
   H+ + Phosphatidylserine (12-methyl-tetradecanoyl, anteiso-C15) -> CO2 + Phosphatidylethanolamine (12-methyl-tetradecanoyl, anteiso-C15)  (cytosol)
   Genes: 657313.3.peg.2159

57. anteisopentadecanoyl-glycerol-3-phosphate O-acyltransferase
   fa4coa,Anteiso-C15:0 CoA Anteisopentadecanoyl-CoA + Glycerol 3-phosphate + H+ -> 1-anteisopentadecanoyl-sn-glycerol 3-phosphate (12-methyl-tetradecanoyl, anteiso-C15) + CoA  (cytosol)
   Genes: 657313.3.peg.1600 and 657313.3.peg.2613

58. anteisoheptadecanoyl-1-acylglycerol-3-phosphate O-acyltransferase
   1-anteisoheptadecanoyl-sn-glycerol 3-phosphate (14-methyl-hexadecanoyl, anteiso-C17) + fa12coa,Anteiso-C17:0 CoA Anteisoheptadecanoyl-CoA -> CoA + 1,2-dianteisoheptadecanoyl-sn-glycerol 3-phosphate (14-methyl-hexadecanoyl, anteiso-C17)  (cytosol)
   Genes: 657313.3.peg.1217 or 657313.3.peg.858

59. anteisoheptadecanoyl-phosphatidate cytidylyltransferase
   CTP + H+ + 1,2-dianteisoheptadecanoyl-sn-glycerol 3-phosphate (14-methyl-hexadecanoyl, anteiso-C17) -> CDP-1,2-dianteisoheptadecanoylglycerol (14-methyl-hexadecanoyl, anteiso-C17) + Diphosphate  (cytosol)
   Genes: 657313.3.peg.2497

60. anteisoheptadecanoyl-CDPdiacylglycerolsn-glycerol-3-phosphate 3-phosphatidyltransferase
   CDP-1,2-dianteisoheptadecanoylglycerol (14-methyl-hexadecanoyl, anteiso-C17) + Glycerol 3-phosphate -> CMP + H+ + Phosphatidylglycerophosphate (14-methyl-hexadecanoyl, anteiso-C17)  (cytosol)
   Genes: 657313.3.peg.2633 or 657313.3.peg.2672

61. anteisoheptadecanoyl-CDPdiacylglycerol-serine O-phosphatidyltransferase
   CDP-1,2-dianteisoheptadecanoylglycerol (14-methyl-hexadecanoyl, anteiso-C17) + L-serine -> CMP + H+ + Phosphatidylserine (14-methyl-hexadecanoyl, anteiso-C17)  (cytosol)
   Genes: 657313.3.peg.2158

62. anteisoheptadecanoyl-phosphatidylserine decarboxylase
   H+ + Phosphatidylserine (14-methyl-hexadecanoyl, anteiso-C17) -> CO2 + Phosphatidylethanolamine (14-methyl-hexadecanoyl, anteiso-C17)  (cytosol)
   Genes: 657313.3.peg.2159

63. anteisoheptadecanoyl-glycerol-3-phosphate O-acyltransferase
   fa12coa,Anteiso-C17:0 CoA Anteisoheptadecanoyl-CoA + Glycerol 3-phosphate -> 1-anteisoheptadecanoyl-sn-glycerol 3-phosphate (14-methyl-hexadecanoyl, anteiso-C17) + CoA  (cytosol)
   Genes: 657313.3.peg.1600 and 657313.3.peg.2613

64. 6-carboxyhexanoate-CoA ligase, EC 6.2.1.14
   ATP + CoA + Pimelate -> AMP + Pimeloyl-CoA + Diphosphate  (cytosol)

65. myristoyl-cardiolipin synthase
   2 Phosphatidylglycerol (ditetradecanoyl, n-C14:0) <-> cardiolipin (tetratetradecanoyl, n-C14:0) + Glycerol  (cytosol)
   Genes: 657313.3.peg.1727 or 657313.3.peg.2201

66. palmitoyl-cardiolipin synthase
   2 Phosphatidylglycerol (dihexadecanoyl, n-C16:0) <-> cardiolipin (tetrahexadecanoyl, n-C16:0) + Glycerol  (cytosol)
   Genes: 657313.3.peg.1727 or 657313.3.peg.2201

67. stearoyl-cardiolipin synthase
   2 Phosphatidylglycerol (dioctadecanoyl, n-C18:0) <-> cardiolipin (tetraoctadecanoyl, n-C18:0) + Glycerol  (cytosol)
   Genes: 657313.3.peg.1727 or 657313.3.peg.2201

68. anteisopentadecanoyl-cardiolipin synthase
   2 Phosphatidylglycerol (12-methyl-tetradecanoyl, anteiso-C15) <-> cardiolipin (12-methyl-tetradecanoyl, anteiso-C15) + Glycerol  (cytosol)
   Genes: 657313.3.peg.1727 or 657313.3.peg.2201

69. anteisoheptadecanoyl-cardiolipin synthase
   2 Phosphatidylglycerol (14-methyl-hexadecanoyl, anteiso-C17) <-> cardiolipin (14-methyl-hexadecanoyl, anteiso-C17) + Glycerol  (cytosol)
   Genes: 657313.3.peg.1727 or 657313.3.peg.2201

70. isotetradecanoyl-cardiolipin synthase
   2 Phosphatidylglycerol (12-methyltridecanoyl, iso-C14) <-> cardiolipin (12-methyl-tridecanoyl, iso-C14) + Glycerol  (cytosol)
   Genes: 657313.3.peg.1727 or 657313.3.peg.2201

71. isopentadecanoyl-cardiolipin synthase
   2 Phosphatidylglycerol (13-methyltetradecanoyl, iso-C15) <-> cardiolipin (13-methyl-tetradecanoyl, iso-C15) + Glycerol  (cytosol)
   Genes: 657313.3.peg.1727 or 657313.3.peg.2201

72. isohexadecanoyl-cardiolipin synthase
   2 Phosphatidylglycerol (14-methylpentadecanoyl, iso-C16) <-> cardiolipin (14-methyl-pentadecanoyl, iso-C16) + Glycerol  (cytosol)
   Genes: 657313.3.peg.1727 or 657313.3.peg.2201

73. isoheptadecanoyl-cardiolipin synthase
   2 Phosphatidylglycerol (15-methyl-hexadecanoyl, iso-C17) <-> cardiolipin (15-methyl-hexadecanoyl, iso-C17) + Glycerol  (cytosol)
   Genes: 657313.3.peg.1727 or 657313.3.peg.2201

74. Glycerol dehydrogenase, EC 1.1.1.6
   Glycerol + NAD+ -> glycerone + H+ + NADH  (cytosol)
   Genes: 657313.3.peg.2643 or 657313.3.peg.311

75. Glycerol Kinase, EC 2.7.1.30
   ATP + Glycerol -> ADP + Glycerol 3-phosphate + H+  (cytosol)
   Genes: 657313.3.peg.782

76. glycerol-3-phosphate acyltransferase (C12:0), EC 2.3.1.15
   Dodecanoyl-ACP (n-C12:0ACP) + Glycerol 3-phosphate -> 1-acyl-sn-glycerol 3-phosphate(2-) + acyl carrier protein  (cytosol)
   Genes: 657313.3.peg.1600 and 657313.3.peg.2613

77. 1-tetradecanoyl-sn-glycerol 3-phosphate O-acyltransferase (n-C12:0), EC 2.3.1.51
   1-acyl-sn-glycerol 3-phosphate(2-) + Dodecanoyl-ACP (n-C12:0ACP) -> acyl carrier protein + 1,2-didodecanoyl-sn-glycerol 3-phosphate  (cytosol)
   Genes: 657313.3.peg.1217 or 657313.3.peg.858

78. CDP-diacylglycerol synthetase (n-C12:0), EC 2.7.7.41
   CTP + H+ + 1,2-didodecanoyl-sn-glycerol 3-phosphate -> CDP-1,2-didodecanoylglycerol + Diphosphate  (cytosol)
   Genes: 657313.3.peg.2497

79. Phosphatidylglycerol synthase (n-C12:0), EC 2.7.8.5
   CDP-1,2-didodecanoylglycerol + Glycerol 3-phosphate -> CMP + H+ + Phosphatidylglycerophosphate (didodecanoyl, n-C12:0)  (cytosol)
   Genes: 657313.3.peg.2633 or 657313.3.peg.2672

Subsystem: Glycerophospholipid metabolism